# D-Amino acid metabolism - Marinobacter sp. Arc7-DN-1
KEGG pathway mara00470
Organism: Marinobacter sp. Arc7-DN-1 (Prokaryotes > Bacteria > other Gammaproteobacteria > Marinobacter)
Derived from the reference map by orthology, which does not show that the pathway is active here.
Class: Metabolism > Metabolism of other amino acids

Reactions:
- L-Alanine <=> D-Alanine (R00401, EC 5.1.1.1). Catalysed by alanine racemase: alr (D0851_17205).
- D-Alanine => D-Alanyl-D-alanine. ATP + 2 D-Alanine <=> ADP + Orthophosphate + D-Alanyl-D-alanine (R01150, EC 6.3.2.4). Catalysed by D-alanine-D-alanine ligase: D0851_16645.
- D-Glutamate => UDP-N-acetylmuramoyl-L-alanyl-D-glutamate. ATP + UDP-N-acetylmuramoyl-L-alanine + D-Glutamate <=> ADP + Orthophosphate + UDP-N-acetylmuramoyl-L-alanyl-D-glutamate (R02783, EC 6.3.2.9). Catalysed by UDP-N-acetylmuramoylalanine--D-glutamate ligase: D0851_16625.
- L-Glutamate <=> D-Glutamate (R00260, EC 5.1.1.3). Catalysed by glutamate racemase: D0851_17780.
- D-Phenylalanine => Phenylpyruvate. D-Phenylalanine + H2O + Quinone <=> Phenylpyruvate + Ammonia + Hydroquinone (R01374, EC 1.4.5.1). Catalysed by D-amino-acid dehydrogenase: D0851_01330, D0851_06450, D0851_11115.
- LL-2,6-Diaminoheptanedioate <=> meso-2,6-Diaminoheptanedioate (R02735, EC 5.1.1.7). Catalysed by diaminopimelate epimerase: D0851_14960.
- meso-2,6-Diaminoheptanedioate => L-Lysine. meso-2,6-Diaminoheptanedioate <=> L-Lysine + CO2 (R00451, EC 4.1.1.20). Catalysed by diaminopimelate decarboxylase: lysA (D0851_14955).
